# Cardiolipin Biosynthesis CL(18:1(9Z)/18:1(11Z)/22:5(4Z,7Z,10Z,13Z,16Z)/18:2(9Z,12Z)) (SMP0094486, PW095507)

Organism: Rattus norvegicus
Category: Metabolic

## Summary
Cardiolipin (CL) is an important component of the inner mitochondrial membrane where it constitutes about 20% of the total lipid composition. It is essential for the optimal function of numerous enzymes that are involved in mitochondrial energy metabolism (Wikipedia). Cardiolipin biosynthesis occurs mainly in the mitochondria, but there also exists an alternative synthesis route for CDP-diacylglycerol that takes place in the endoplasmic reticulum. This second route may supplement this pathway. All membrane-localized enzymes are coloured dark green in the image. First, dihydroxyacetone phosphate (or glycerone phosphate) from glycolysis is used by the cytosolic enzyme glycerol-3-phosphate dehydrogenase [NAD(+)] to synthesize sn-glycerol 3-phosphate. Second, the mitochondrial outer membrane enzyme glycerol-3-phosphate acyltransferase esterifies an acyl-group to the sn-1 position of sn-glycerol 3-phosphate to form 1-acyl-sn-glycerol 3-phosphate (lysophosphatidic acid or LPA). Third, the enzyme 1-acyl-sn-glycerol-3-phosphate acyltransferase converts LPA into phosphatidic acid (PA or 1,2-diacyl-sn-glycerol 3-phosphate) by esterifying an acyl-group to the sn-2 position of the glycerol backbone. PA is then transferred to the inner mitochondrial membrane to continue cardiolipin synthesis. Fourth, magnesium-dependent phosphatidate cytidylyltransferase catalyzes the conversion of PA into CDP-diacylglycerol. Fifth, CDP-diacylglycerol--glycerol-3-phosphate 3-phosphatidyltransferase synthesizes phosphatidylglycerophosphate (PGP). Sixth, phosphatidylglycerophosphatase and protein-tyrosine phosphatase dephosphorylates PGP to form phosphatidylglycerol (PG). Last, cardiolipin synthase catalyzes the synthesis of cardiolipin by transferring a phosphatidyl group from a second CDP-diacylglycerol to PG. It requires a divalent metal cation cofactor.

## Proteins
Phosphatidate cytidylyltransferase (Cds2, G3V8W2); Phosphatidylglycerophosphatase and protein-tyrosine phosphatase 1 (Ptpmt1, G3V7B6); CDP-diacylglycerol--glycerol-3-phosphate 3-phosphatidyltransferase (Pgs1, D4A5W8); Cardiolipin synthase (CMP-forming) (Crls1, Q5U2V5); Glycerol-3-phosphate dehydrogenase [NAD(+)] (Gpd1l, D3ZAP9); Glycerol-3-phosphate acyltransferase 2, mitochondrial (Gpat2, D3ZI76); 1-acylglycerol-3-phosphate O-acyltransferase 1

## Metabolites
CDP-DG(18:1(9Z)/18:1(11Z)); CDP-DG(22:5(4Z,7Z,10Z,13Z,16Z)/18:2(9Z,12Z)); CL(18:1(9Z)/18:1(11Z)/22:5(4Z,7Z,10Z,13Z,16Z)/18:2(9Z,12Z)); Coenzyme A; Cytidine monophosphate; Cytidine triphosphate; Dihydroxyacetone phosphate; Glycerol 3-phosphate; Hydrogen Ion; LPA(18:1(9Z)/0:0); NAD; NADH; Oleoyl-CoA; PA(18:1(9Z)/18:1(11Z)); PG(18:1(9Z)/18:1(11Z)); PGP(18:1(9Z)/18:1(11Z)); Phosphate; Pyrophosphate; Water; cis-Vaccenoyl-CoA

## Reactions
1. NADH + Dihydroxyacetone phosphate + Hydrogen Ion => NAD + Glycerol 3-phosphate; catalysed by Glycerol-3-phosphate dehydrogenase [NAD(+)], cytoplasmic (Gpd1l)
2. Oleoyl-CoA + Glycerol 3-phosphate => Coenzyme A + LPA(18:1(9Z)/0:0); catalysed by Glycerol-3-phosphate acyltransferase 2, mitochondrial (Gpat2)
3. LPA(18:1(9Z)/0:0) + cis-Vaccenoyl-CoA => Coenzyme A + PA(18:1(9Z)/18:1(11Z)); catalysed by 1-acylglycerol-3-phosphate O-acyltransferase 1
4. Transport: PA(18:1(9Z)/18:1(11Z)) [Mitochondrial Outer Membrane] => PA(18:1(9Z)/18:1(11Z)) [Mitochondrial Inner Membrane]
5. Cytidine triphosphate + PA(18:1(9Z)/18:1(11Z)) => CDP-DG(18:1(9Z)/18:1(11Z)) + Pyrophosphate; catalysed by Phosphatidate cytidylyltransferase (Cds2); EC 2.7.7.41
6. CDP-DG(18:1(9Z)/18:1(11Z)) + Glycerol 3-phosphate => Cytidine monophosphate + PGP(18:1(9Z)/18:1(11Z)); catalysed by CDP-diacylglycerol--glycerol-3-phosphate 3-phosphatidyltransferase (Pgs1); EC 2.7.8.5
7. Water + PGP(18:1(9Z)/18:1(11Z)) => PG(18:1(9Z)/18:1(11Z)) + Phosphate; catalysed by Phosphatidylglycerophosphatase and protein-tyrosine phosphatase 1 (Ptpmt1)
8. PG(18:1(9Z)/18:1(11Z)) + CDP-DG(22:5(4Z,7Z,10Z,13Z,16Z)/18:2(9Z,12Z)) => Cytidine monophosphate + CL(18:1(9Z)/18:1(11Z)/22:5(4Z,7Z,10Z,13Z,16Z)/18:2(9Z,12Z)); catalysed by Cardiolipin synthase (CMP-forming) (Crls1)

## Linked pathways
Glycolysis via Dihydroxyacetone phosphate